One subsystem of E. coli iJR904 (bioasp/meneco-pp), a genome-scale metabolic model of an organism or community that the file does not name: 118 reactions.
The model file names no subsystems; reactions are grouped by the subsystem or pathway that their identifiers have in BiGG, VMH, KEGG or MetaCyc, so a group may be only a fragment of its pathway.

reaction | equation | compartment | EC | gene rule | PMID
2',3'-cyclic-nucleotide phosphodiesterase (UMP) (periplasm) | 2',3'-Cyclic UMP + H2O -> 3 UMP C9H11N2O9P + H+ | periplasm | 3.1.4.16 | - | -
3'-nucleotidase (UMP) (periplasm) | 3 UMP C9H11N2O9P + H2O -> Phosphate + Uridine | periplasm | 3.1.3.6 | - | -
2',3'-cyclic-nucleotide phosphodiesterase (CMP) (periplasm) | 2',3'-Cyclic CMP + H2O -> 3 CMP C9H12N3O8P + H+ | periplasm | 3.1.4.16 | - | -
3'-nucleotidase (CMP) (periplasm) | 3 CMP C9H12N3O8P + H2O -> Phosphate + Cytidine | periplasm | 3.1.3.6 | - | -
2',3'-cyclic-nucleotide phosphodiesterase (AMP) (periplasm) | 2',3'-Cyclic AMP + H2O -> 3 AMP C10H12N5O7P + H+ | periplasm | 3.1.4.16 | - | -
2',3'-cyclic-nucleotide phosphodiesterase (GMP) (periplasm) | 2',3'-Cyclic GMP + H2O -> Guanosine 3 phosphate C10H12N5O8P + H+ | periplasm | 3.1.4.16 | - | -
3'-nucleotidase (GMP) (periplasm) | Guanosine 3 phosphate C10H12N5O8P + H2O -> Guanosine + Phosphate | periplasm | 3.1.3.6 | - | -
Adenylate kinase | AMP C10H12N5O7P + ATP C10H12N5O13P3 <-> 2 ADP C10H12N5O10P2 | cytosol | 2.7.4.3 | - | -
Adenylate cyclase | ATP C10H12N5O13P3 -> CAMP C10H11N5O6P + Diphosphate | cytosol | 4.6.1.1 | - | -
3',5'-cyclic-nucleotide phosphodiesterase | CAMP C10H11N5O6P + H2O -> H+ + AMP C10H12N5O7P | cytosol | 3.1.4.17, 3.1.4.53 | - | -
ADPribose diphosphatase | ADPribose C15H21N5O14P2 + H2O -> 2 H+ + Alpha-D-Ribose 5-phosphate + AMP C10H12N5O7P | cytosol | 3.6.1.13 | - | -
AMP nucleosidase | AMP C10H12N5O7P + H2O -> Alpha-D-Ribose 5-phosphate + Adenine | cytosol | 3.2.2.4 | - | -
Adenine deaminase | Adenine + H2O + H+ -> Hypoxanthine + Ammonium | cytosol | 3.5.4.2 | - | -
Hypoxanthine dehydrogenase | H2O + Hypoxanthine + NAD+ -> H+ + Xanthine + NADH | cytosol | 1.17.1.4 | - | -
Purine-nucleoside phosphorylase (Xanthosine) | Phosphate + Xanthosine <-> Alpha-D-Ribose 1-phosphate + Xanthine | cytosol | 2.4.2.-, 2.4.2.1 | - | -
Purine-nucleoside phosphorylase (Adenosine) | Adenosine + Phosphate <-> Alpha-D-Ribose 1-phosphate + Adenine | cytosol | 2.4.2.1 | - | -
Purine-nucleoside phosphorylase (Deoxyadenosine) | dad-2 + Phosphate <-> Adenine + 2-Deoxy-D-ribose 1-phosphate | cytosol | 2.4.2.1 | - | -
Deoxyuridine phosphorylase | Deoxyuridine + Phosphate <-> Uracil + 2-Deoxy-D-ribose 1-phosphate | cytosol | 2.4.2.1, 2.4.2.2, 2.4.2.3 | - | -
Purine-nucleoside phosphorylase (Deoxyguanosine) | Deoxyguanosine + Phosphate <-> Guanine + 2-Deoxy-D-ribose 1-phosphate | cytosol | 2.4.2.1, 2.4.2.4 | - | -
Purine-nucleoside phosphorylase (Deoxyinosine) | Deoxyinosine + Phosphate <-> Hypoxanthine + 2-Deoxy-D-ribose 1-phosphate | cytosol | 2.4.2.1, 2.4.2.4 | - | -
Thymidine phosphorylase | Phosphate + Thymidine C10H14N2O5 <-> Thymine C5H6N2O2 + 2-Deoxy-D-ribose 1-phosphate | cytosol | 2.4.2.2, 2.4.2.4 | - | -
Hypoxanthine phosphoribosyltransferase (Hypoxanthine) | Hypoxanthine + 5-Phospho-alpha-D-ribose 1-diphosphate -> IMP C10H11N4O8P + Diphosphate | cytosol | 2.4.2.8 | - | -
5'-nucleotidase (IMP) | H2O + IMP C10H11N4O8P -> Inosine + Phosphate | cytosol | 3.1.3.5, 3.1.3.99 | - | -
Insosine kinase | ATP C10H12N5O13P3 + Inosine -> IMP C10H11N4O8P + ADP C10H12N5O10P2 + H+ | cytosol | 2.7.1.73 | - | -
Purine-nucleoside phosphorylase (Inosine) | Inosine + Phosphate <-> Hypoxanthine + Alpha-D-Ribose 1-phosphate | cytosol | 2.4.2.1, 2.4.2.15 | - | -
Purine-nucleoside phosphorylase (Guanosine) | Guanosine + Phosphate <-> Alpha-D-Ribose 1-phosphate + Guanine | cytosol | 2.4.2.1, 2.4.2.15 | - | -
Guanine deaminase | Guanine + H2O + H+ -> Xanthine + Ammonium | cytosol | 3.5.4.3 | - | -
Xanthine dehydrogenase | H2O + NAD+ + Xanthine -> Urate C5H4N4O3 + H+ + NADH | cytosol | 1.17.1.4 | - | -
Xanthine phosphoribosyltransferase | 5-Phospho-alpha-D-ribose 1-diphosphate + Xanthine -> Diphosphate + Xanthosine 5'-phosphate | cytosol | 2.4.2.22, 2.4.2.8 | - | -
5'-nucleotidase (XMP) | H2O + Xanthosine 5'-phosphate -> Xanthosine + Phosphate | cytosol | 3.1.3.5 | - | -
Xanthosine hydrolase | H2O + Xanthosine -> Xanthine + rib-D | cytosol | 3.2.2.1 | - | -
Guanine phosphoribosyltransferase | Guanine + 5-Phospho-alpha-D-ribose 1-diphosphate -> GMP C10H12N5O8P + Diphosphate | cytosol | 2.4.2.22, 2.4.2.7, 2.4.2.8 | - | -
Guanylate kinase (GMP:ATP) | ATP C10H12N5O13P3 + GMP C10H12N5O8P <-> ADP C10H12N5O10P2 + GDP C10H12N5O11P2 | cytosol | 2.7.4.8 | - | -
5'-nucleotidase (GMP) | GMP C10H12N5O8P + H2O -> Guanosine + Phosphate | cytosol | 3.1.3.5 | - | -
Guanosine kinase | ATP C10H12N5O13P3 + Guanosine -> ADP C10H12N5O10P2 + H+ + GMP C10H12N5O8P | cytosol | 2.7.1.73 | - | -
Pyrimidine-nucleoside phosphorylase (uracil) | Phosphate + Uridine <-> Alpha-D-Ribose 1-phosphate + Uracil | cytosol | 2.4.2.2, 2.4.2.3 | - | -
Uracil phosphoribosyltransferase | 5-Phospho-alpha-D-ribose 1-diphosphate + Uracil -> UMP C9H11N2O9P + Diphosphate | cytosol | 2.4.2.9 | - | -
5'-nucleotidase (UMP) | H2O + UMP C9H11N2O9P -> Uridine + Phosphate | cytosol | 3.1.3.5 | - | -
Uridine kinase (GTP:Uridine) | GTP C10H12N5O14P3 + Uridine -> H+ + UMP C9H11N2O9P + GDP C10H12N5O11P2 | cytosol | 2.7.1.48 | - | -
UMP kinase | ATP C10H12N5O13P3 + UMP C9H11N2O9P <-> ADP C10H12N5O10P2 + UDP C9H11N2O12P2 | cytosol | 2.7.4.14, 2.7.4.22, 2.7.4.4 | - | -
Nucleoside-diphosphate kinase (ATP:UDP) | ATP C10H12N5O13P3 + UDP C9H11N2O12P2 <-> ADP C10H12N5O10P2 + UTP C9H11N2O15P3 | cytosol | 2.7.4.6 | - | -
Ribonucleoside-triphosphate reductase (UTP) (flavodoxin) | Flavodoxin (reduced) - obsolete + UTP C9H11N2O15P3 -> Flavodoxin (oxidized) - obsolete + H2O + DUTP C9H11N2O14P3 | cytosol | - | - | -
DUTP diphosphatase | DUTP C9H11N2O14P3 + H2O -> DUMP C9H11N2O8P + H+ + Diphosphate | cytosol | 3.6.1.-, 3.6.1.23, 3.6.1.9 | - | -
5'-nucleotidase (dUMP) | DUMP C9H11N2O8P + H2O -> Phosphate + Deoxyuridine | cytosol | 3.1.3.5, 3.1.3.89 | - | -
Deoxyuridine kinase (ATP:Deoxyuridine) | ATP C10H12N5O13P3 + Deoxyuridine -> DUMP C9H11N2O8P + ADP C10H12N5O10P2 + H+ | cytosol | 2.7.1.145, 2.7.1.21 | - | -
Thymidylate synthase | DUMP C9H11N2O8P + 5,10-Methylenetetrahydrofolate -> 7,8-Dihydrofolate + DTMP C10H13N2O8P | cytosol | 2.1.1.45 | - | -
DTMP kinase | ATP C10H12N5O13P3 + DTMP C10H13N2O8P <-> ADP C10H12N5O10P2 + DTDP C10H13N2O11P2 | cytosol | 2.7.4.12, 2.7.4.13, 2.7.4.9 | - | -
5'-nucleotidase (dTMP) | DTMP C10H13N2O8P + H2O -> Thymidine C10H14N2O5 + Phosphate | cytosol | 3.1.3.35, 3.1.3.5, 3.1.3.89 | - | -
Thymidine kinase (ATP:thymidine) | ATP C10H12N5O13P3 + Thymidine C10H14N2O5 -> ADP C10H12N5O10P2 + H+ + DTMP C10H13N2O8P | cytosol | 2.7.1.145, 2.7.1.21 | - | -
Uridylate kinase (dUMP) | ATP C10H12N5O13P3 + DUMP C9H11N2O8P <-> ADP C10H12N5O10P2 + DUDP C9H11N2O11P2 | cytosol | 2.7.4.13, 2.7.4.4, 2.7.4.9 | - | -
Nucleoside-diphosphate kinase (ATP:dUDP) | ATP C10H12N5O13P3 + DUDP C9H11N2O11P2 <-> ADP C10H12N5O10P2 + DUTP C9H11N2O14P3 | cytosol | 2.7.4.6 | - | -
Ribonucleoside-diphosphate reductase (UDP) (glutaredoxin) | Glutaredoxin (reduced) + UDP C9H11N2O12P2 -> H2O + Glutaredoxin (oxidized) + DUDP C9H11N2O11P2 | cytosol | - | - | -
Ap4A hydrolase | P1,P4-Bis(5'-adenosyl) tetraphosphate + H2O -> 2 ADP C10H12N5O10P2 + 2 H+ | cytosol | 3.6.1.41 | - | -
Ap5A hydrolase | P1,P5-Bis(5'-adenosyl) pentaphosphate + H2O -> ATP C10H12N5O13P3 + ADP C10H12N5O10P2 + 2 H+ | cytosol | 3.6.1.61 | - | -
ATP amine hydrolysis (spontaneous) | ATP C10H12N5O13P3 + H2O + H+ -> ITP C10H11N4O14P3 + Ammonium | cytosol | 3.5.4.17, 3.5.4.18 | - | -
Adentylate kinase (ITP) | AMP C10H12N5O7P + ITP C10H11N4O14P3 <-> ADP C10H12N5O10P2 + IDP C10H11N4O11P2 | cytosol | - | - | -
Nucleoside-triphosphatase (ITP) | H2O + ITP C10H11N4O14P3 -> H+ + Phosphate + IDP C10H11N4O11P2 | cytosol | 3.6.1, 3.6.1.5 | - | -
Nucleoside triphosphate pyrophosphorylase (itp) | H2O + ITP C10H11N4O14P3 -> IMP C10H11N4O8P + H+ + Diphosphate | cytosol | 3.6.1.-, 3.6.1.8, 3.6.1.9 | - | -
Gp4G hydrolase | P1,P4-Bis(5'-guanosyl) tetraphosphate + H2O -> 2 H+ + 2 GDP C10H12N5O11P2 | cytosol | - | - | -
GTP amine hydrolysis (spontaneous) | GTP C10H12N5O14P3 + H2O + H+ -> XTP + Ammonium | cytosol | - | - | -
Nucleoside-triphosphatase (XTP) | H2O + XTP -> XDP + H+ + Phosphate | cytosol | 3.6.1 | - | -
Nucleoside triphosphate pyrophosphorylase (xtp) | H2O + XTP -> H+ + Diphosphate + Xanthosine 5'-phosphate | cytosol | 3.6.1.-, 3.6.1.66 | - | -
Nucleoside-diphosphate kinase (ATP:GDP) | ATP C10H12N5O13P3 + GDP C10H12N5O11P2 <-> ADP C10H12N5O10P2 + GTP C10H12N5O14P3 | cytosol | 2.7.4.6 | - | -
Nicotinate-nucleotide adenylyltransferase | ATP C10H12N5O13P3 + H+ + Nicotinate D-ribonucleotide <-> Deamino-NAD+ + Diphosphate | cytosol | 2.7.7.1, 2.7.7.18 | - | -
5'-nucleotidase (XMP) | H2O + Xanthosine 5'-phosphate -> Xanthosine + Phosphate | periplasm | 3.1.3.5 | - | -
5'-nucleotidase (IMP) | H2O + IMP C10H11N4O8P -> Inosine + Phosphate | periplasm | 3.1.3.5, 3.1.3.99 | - | -
5'-nucleotidase (dIMP) (periplasm) | DIMP C10H12N4O7P + H2O -> Phosphate + Deoxyinosine | periplasm | - | - | -
5'-nucleotidase (dUMP) | DUMP C9H11N2O8P + H2O -> Phosphate + Deoxyuridine | periplasm | 3.1.3.5, 3.1.3.89 | - | -
5'-nucleotidase (dCMP) | DCMP C9H12N3O7P + H2O -> Phosphate + Deoxycytidine | periplasm | 3.1.3.5, 3.1.3.89 | - | -
5'-nucleotidase (CMP) | CMP C9H12N3O8P + H2O -> Phosphate + Cytidine | periplasm | 3.1.3.5, 3.1.3.91 | - | -
5'-nucleotidase (dTMP) | DTMP C10H13N2O8P + H2O -> Thymidine C10H14N2O5 + Phosphate | periplasm | 3.1.3.35, 3.1.3.5, 3.1.3.89 | - | -
5'-nucleotidase (dAMP) | DAMP C10H12N5O6P + H2O -> Phosphate + dad-2 | periplasm | 3.1.3.5, 3.1.3.89 | - | -
5'-nucleotidase (AMP) | AMP C10H12N5O7P + H2O -> Adenosine + Phosphate | cytosol | 3.1.3.5 | - | -
Adenosine deaminase | Adenosine + H2O + H+ -> Inosine + Ammonium | cytosol | 3.5.4.4 | - | -
Adenosine kinase | Adenosine + ATP C10H12N5O13P3 -> ADP C10H12N5O10P2 + H+ + AMP C10H12N5O7P | cytosol | 2.7.1.20, 2.7.1.74 | - | -
5'-nucleotidase (dGMP) | DGMP C10H12N5O7P + H2O -> Phosphate + Deoxyguanosine | periplasm | 3.1.3.5, 3.1.3.89 | - | -
5'-nucleotidase (GMP) | GMP C10H12N5O8P + H2O -> Guanosine + Phosphate | periplasm | 3.1.3.5 | - | -
Nucleoside-triphosphatase (dITP) | DITP(4-) + H2O -> DIDP; 2'-deoxyinosine-5'-diphosphate(3-) + H+ + Phosphate | cytosol | - | - | -
Nucleoside-triphosphatase (GTP) | GTP C10H12N5O14P3 + H2O -> H+ + Phosphate + GDP C10H12N5O11P2 | cytosol | 3.6.1.15, 3.6.1.5, 3.6.5.1 | - | -
Nucleoside-triphosphatase (GTP) (periplasm) | GTP C10H12N5O14P3 + H2O -> GDP C10H12N5O11P2 + Phosphate + H+ | periplasm | 3.6.1.15, 3.6.1.5, 3.6.5.1 | - | -
Nucleoside triphosphate pyrophosphorylase (ditp) | DITP(4-) + H2O -> H+ + DIMP C10H12N4O7P + Diphosphate | cytosol | 3.6.1.-, 3.6.1.66 | - | -
5'-nucleotidase (dIMP) | DIMP C10H12N4O7P + H2O -> Deoxyinosine + Phosphate | cytosol | - | - | -
Nucleoside triphosphate pyrophosphorylase (gtp) | GTP C10H12N5O14P3 + H2O -> H+ + GMP C10H12N5O8P + Diphosphate | cytosol | 3.6.1.-, 3.6.1.8, 3.6.1.9 | - | -
Nucleoside triphosphate pyrophosphorylase (atp) | ATP C10H12N5O13P3 + H2O -> H+ + Diphosphate + AMP C10H12N5O7P | cytosol | 3.6.1.8, 3.6.1.9 | - | -
Nucleoside triphosphate pyrophosphorylase (dttp) | DTTP C10H13N2O14P3 + H2O -> H+ + DTMP C10H13N2O8P + Diphosphate | cytosol | 3.6.1.19, 3.6.1.9 | - | -
Nucleoside triphosphate tripolyhydrolase | GTP C10H12N5O14P3 + H2O -> Guanosine + Inorganic triphosphate | cytosol | - | - | -
Ribonucleoside-diphosphate reductase (GDP) | GDP C10H12N5O11P2 + Reduced thioredoxin -> H2O + DGDP C10H12N5O10P2 + Oxidized thioredoxin | cytosol | 1.17.4.1 | - | -
Deoxyguanylate kinase (dGMP:ATP) | ATP C10H12N5O13P3 + DGMP C10H12N5O7P <-> ADP C10H12N5O10P2 + DGDP C10H12N5O10P2 | cytosol | 2.7.4.12, 2.7.4.13, 2.7.4.8 | - | -
Nucleoside-diphosphate kinase (ATP:dGDP) | ATP C10H12N5O13P3 + DGDP C10H12N5O10P2 <-> ADP C10H12N5O10P2 + DGTP C10H12N5O13P3 | cytosol | 2.7.4.6 | - | -
Nucleoside triphosphate pyrophosphorylase (dgtp) | DGTP C10H12N5O13P3 + H2O -> DGMP C10H12N5O7P + H+ + Diphosphate | cytosol | 3.6.1.-, 3.6.1.19, 3.6.1.9 | - | -
5'-nucleotidase (dGMP) | DGMP C10H12N5O7P + H2O -> Deoxyguanosine + Phosphate | cytosol | 3.1.3.5, 3.1.3.89 | - | -
Nucleoside triphosphate tripolyhydrolase | DGTP C10H12N5O13P3 + H2O -> Deoxyguanosine + Inorganic triphosphate | cytosol | 3.1.5.1 | - | -
Ribonucleoside-diphosphate reductase (GDP) (glutaredoxin) | GDP C10H12N5O11P2 + Glutaredoxin (reduced) -> H2O + DGDP C10H12N5O10P2 + Glutaredoxin (oxidized) | cytosol | - | - | -
Ribonucleoside-triphosphate reductase (ATP) (flavodoxin) | ATP C10H12N5O13P3 + Flavodoxin (reduced) - obsolete -> Flavodoxin (oxidized) - obsolete + H2O + DATP C10H12N5O12P3 | cytosol | - | - | -
Nucleoside-diphosphate kinase (ATP:dADP) | ATP C10H12N5O13P3 + DADP C10H12N5O9P2 <-> ADP C10H12N5O10P2 + DATP C10H12N5O12P3 | cytosol | 2.7.4.6 | - | -
Nucleoside triphosphate pyrophosphorylase (datp) | DATP C10H12N5O12P3 + H2O -> H+ + DAMP C10H12N5O6P + Diphosphate | cytosol | 3.6.1.19, 3.6.1.9 | - | -
Deoxyadenylate kinase | ATP C10H12N5O13P3 + DAMP C10H12N5O6P <-> ADP C10H12N5O10P2 + DADP C10H12N5O9P2 | cytosol | 2.7.4.11, 2.7.4.13, 2.7.4.3 | - | -
5'-nucleotidase (dAMP) | DAMP C10H12N5O6P + H2O -> Phosphate + dad-2 | cytosol | 3.1.3.5, 3.1.3.89 | - | -
Deoxyadenosine deaminase | dad-2 + H2O + H+ -> Deoxyinosine + Ammonium | cytosol | 3.5.4.4 | - | -
Ribonucleoside-triphosphate reductase (GTP) (flavodoxin) | Flavodoxin (reduced) - obsolete + GTP C10H12N5O14P3 -> Flavodoxin (oxidized) - obsolete + H2O + DGTP C10H12N5O13P3 | cytosol | - | - | -
CMP nucleosidase | CMP C9H12N3O8P + H2O -> Cytosine + Alpha-D-Ribose 5-phosphate | cytosol | 3.2.2.10 | - | -
Cytosine deaminase | Cytosine + H2O + H+ -> Ammonium + Uracil | cytosol | 3.5.4.1 | - | -
Cytidine deaminase | Cytidine + H2O + H+ -> Uridine + Ammonium | cytosol | 3.5.4.5 | - | -
Cytidine kinase (GTP) | Cytidine + GTP C10H12N5O14P3 -> H+ + CMP C9H12N3O8P + GDP C10H12N5O11P2 | cytosol | 2.7.1.213, 2.7.1.48 | - | -
Cytidylate kinase (CMP) | ATP C10H12N5O13P3 + CMP C9H12N3O8P <-> ADP C10H12N5O10P2 + CDP C9H12N3O11P2 | cytosol | 2.7.4.14, 2.7.4.25 | - | -
Nucleoside-diphosphate kinase (ATP:CDP) | ATP C10H12N5O13P3 + CDP C9H12N3O11P2 <-> ADP C10H12N5O10P2 + CTP C9H12N3O14P3 | cytosol | 2.7.4.6 | - | -
Nucleoside-triphosphatase (CTP) | CTP C9H12N3O14P3 + H2O -> H+ + Phosphate + CDP C9H12N3O11P2 | cytosol | 3.6.1.15, 3.6.1.5 | - | -
Ribonucleoside-diphosphate reductase (CDP) | CDP C9H12N3O11P2 + Reduced thioredoxin -> DCDP C9H12N3O10P2 + H2O + Oxidized thioredoxin | cytosol | 1.17.4.1 | - | -
Cytidylate kinase (dCMP) | ATP C10H12N5O13P3 + DCMP C9H12N3O7P <-> ADP C10H12N5O10P2 + DCDP C9H12N3O10P2 | cytosol | 2.7.4.13, 2.7.4.14, 2.7.4.25 | - | -
Nucleoside-diphosphate kinase (ATP:dCDP) | ATP C10H12N5O13P3 + DCDP C9H12N3O10P2 <-> ADP C10H12N5O10P2 + DCTP C9H12N3O13P3 | cytosol | 2.7.4.6 | - | -
DCTP deaminase | DCTP C9H12N3O13P3 + H2O + H+ -> Ammonium + DUTP C9H11N2O14P3 | cytosol | 3.5.4.13 | - | -
Nucleoside triphosphate pyrophosphorylase (dctp) | DCTP C9H12N3O13P3 + H2O -> H+ + Diphosphate + DCMP C9H12N3O7P | cytosol | 3.6.1.12, 3.6.1.65, 3.6.1.9 | - | -
5'-nucleotidase (dCMP) | DCMP C9H12N3O7P + H2O -> Deoxycytidine + Phosphate | cytosol | 3.1.3.5, 3.1.3.89 | - | -
Deoxycytidine deaminase | Deoxycytidine + H2O + H+ -> Ammonium + Deoxyuridine | cytosol | 3.5.4.5 | - | -
Ribonucleoside-diphosphate reductase (CDP) (glutaredoxin) | CDP C9H12N3O11P2 + Glutaredoxin (reduced) -> DCDP C9H12N3O10P2 + H2O + Glutaredoxin (oxidized) | cytosol | - | - | -
Nucleoside triphosphate pyrophosphorylase (ctp) | CTP C9H12N3O14P3 + H2O -> H+ + Diphosphate + CMP C9H12N3O8P | cytosol | 3.6.1.65, 3.6.1.8, 3.6.1.9 | - | -
5'-nucleotidase (CMP) | CMP C9H12N3O8P + H2O -> Phosphate + Cytidine | cytosol | 3.1.3.5, 3.1.3.91 | - | -
Ribonucleoside-triphosphate reductase (CTP) (flavodoxin) | CTP C9H12N3O14P3 + Flavodoxin (reduced) - obsolete -> Flavodoxin (oxidized) - obsolete + H2O + DCTP C9H12N3O13P3 | cytosol | - | - | -

Subsystem: Nucleotide Salvage Pathway